# Biosynthesis of nucleotide sugars - Guptibacillus hwajinpoensis
KEGG pathway phj01250
Organism: Guptibacillus hwajinpoensis (Prokaryotes > Bacteria > Bacilli > Guptibacillus)
Derived from the reference map by orthology, which does not show that the pathway is active here.
Class: Pathway map

[UDP-MurNAc biosynthesis, Fru-6P => UDP-MurNAc (module M00995, complete in this genome)]
1. D-Fructose 6-phosphate => D-Glucosamine 6-phosphate. L-Glutamine + D-Fructose 6-phosphate <=> L-Glutamate + D-Glucosamine 6-phosphate (R00768, EC 2.6.1.16). Catalysed by glutamine---fructose-6-phosphate transaminase (isomerizing): LC071_01265, glmS (LC071_12880).
2. D-Glucosamine 6-phosphate => alpha-D-Glucosamine 1-phosphate. alpha-D-Glucosamine 1-phosphate <=> D-Glucosamine 6-phosphate (R02060, EC 5.4.2.10). Catalysed by phosphoglucosamine mutase: glmM (LC071_12875).
3. alpha-D-Glucosamine 1-phosphate => N-Acetyl-alpha-D-glucosamine 1-phosphate. Acetyl-CoA + alpha-D-Glucosamine 1-phosphate <=> CoA + N-Acetyl-alpha-D-glucosamine 1-phosphate (R05332, EC 2.3.1.157). Catalysed by bifunctional UDP-N-acetylglucosamine pyrophosphorylase / glucosamine-1-phosphate N-acetyltransferase: glmU (LC071_12160).
4. N-Acetyl-alpha-D-glucosamine 1-phosphate => UDP-N-acetyl-alpha-D-glucosamine. UTP + N-Acetyl-alpha-D-glucosamine 1-phosphate <=> Diphosphate + UDP-N-acetyl-alpha-D-glucosamine (R00416, EC 2.7.7.23). Catalysed by bifunctional UDP-N-acetylglucosamine pyrophosphorylase / glucosamine-1-phosphate N-acetyltransferase: glmU.
5. UDP-N-acetyl-alpha-D-glucosamine => UDP-N-acetyl-3-(1-carboxyvinyl)-D-glucosamine. Phosphoenolpyruvate + UDP-N-acetyl-alpha-D-glucosamine <=> UDP-N-acetyl-3-(1-carboxyvinyl)-D-glucosamine + Orthophosphate (R00660, EC 2.5.1.7). Catalysed by UDP-N-acetylglucosamine 1-carboxyvinyltransferase: murA (LC071_10295), LC071_10525.
6. UDP-N-acetyl-3-(1-carboxyvinyl)-D-glucosamine => UDP-N-acetylmuramate. UDP-N-acetylmuramate + NAD+ <=> UDP-N-acetyl-3-(1-carboxyvinyl)-D-glucosamine + NADH + H+ (R03191, EC 1.3.1.98). Catalysed by UDP-N-acetylmuramate dehydrogenase: murB (LC071_01420). Alternatively: UDP-N-acetylmuramate + NADP+ <=> UDP-N-acetyl-3-(1-carboxyvinyl)-D-glucosamine + NADPH + H+ (R03192, EC 1.3.1.98). Catalysed by UDP-N-acetylmuramate dehydrogenase: murB.

[UDP-Glc biosynthesis, Glc => UDP-Glc (module M00549, complete in this genome)]
1. alpha-D-Glucose => alpha-D-Glucose 6-phosphate. ATP + alpha-D-Glucose <=> ADP + alpha-D-Glucose 6-phosphate (R01786, EC 2.7.1.2). Catalysed by glucokinase: LC071_01270, LC071_03895, LC071_06795, LC071_08645.
2. alpha-D-Glucose 6-phosphate => D-Glucose 1-phosphate. D-Glucose 1-phosphate <=> alpha-D-Glucose 6-phosphate (R00959, EC 5.4.2.2). Catalysed by phosphoglucomutase: LC071_09850, LC071_14720.
3. D-Glucose 1-phosphate => UDP-glucose. UTP + D-Glucose 1-phosphate <=> Diphosphate + UDP-glucose (R00289, EC 2.7.7.9). Catalysed by UTP--glucose-1-phosphate uridylyltransferase: galU (LC071_08875), galU (LC071_09835).

[UDP-Gal biosynthesis, Gal => UDP-Gal (module M00554, complete in this genome)]
1. alpha-D-Galactose => alpha-D-Galactose 1-phosphate. ATP + alpha-D-Galactose <=> ADP + alpha-D-Galactose 1-phosphate (R01092, EC 2.7.1.6). Catalysed by galactokinase: LC071_08780.
2. alpha-D-Galactose 1-phosphate => UDP-alpha-D-galactose. UDP-glucose + alpha-D-Galactose 1-phosphate <=> D-Glucose 1-phosphate + UDP-alpha-D-galactose (R00955, EC 2.7.7.12). Catalysed by UDPglucose--hexose-1-phosphate uridylyltransferase: galT (LC071_08775).

[UDP-ManNAcA biosynthesis, UDP-GlcNAc => UDP-ManNAcA (module M01014, complete in this genome)]
1. UDP-N-acetyl-alpha-D-glucosamine <=> UDP-N-acetyl-D-mannosamine (R00420, EC 5.1.3.14). Catalysed by UDP-N-acetylglucosamine 2-epimerase (non-hydrolysing): wecB (LC071_08445), wecB (LC071_20870).
2. UDP-N-acetyl-D-mannosamine => UDP-N-acetyl-D-mannosaminouronate. UDP-N-acetyl-D-mannosamine + 2 NAD+ + H2O <=> UDP-N-acetyl-D-mannosaminouronate + 2 NADH + 2 H+ (R03317, EC 1.1.1.336). Catalysed by UDP-N-acetyl-D-mannosaminuronic acid dehydrogenase: LC071_08410.

[GDP-Man biosynthesis, Fru-6P => GDP-Man (module M01000, partly present)]
1. D-Fructose 6-phosphate <=> D-Mannose 6-phosphate. D-Mannose 6-phosphate <=> D-Fructose 6-phosphate (R00772, EC 5.3.1.8). Catalysed by mannose-6-phosphate isomerase: manA (LC071_07560), manA (LC071_09840); mannose-1-phosphate guanylyltransferase / mannose-6-phosphate isomerase: LC071_09855.
2. D-Mannose 6-phosphate => D-Mannose 1-phosphate. Reaction R01818. No gene is listed for this step.
3. D-Mannose 1-phosphate => GDP-mannose. GTP + D-Mannose 1-phosphate <=> Diphosphate + GDP-mannose (R00885, EC 2.7.7.13). Catalysed by mannose-1-phosphate guanylyltransferase / mannose-6-phosphate isomerase: LC071_09855.

[Further reactions]
  UDP-N-acetyl-alpha-D-glucosamine => UDP-2-acetamido-4-dehydro-2,6-dideoxyglucose. UDP-N-acetyl-alpha-D-glucosamine <=> UDP-2-acetamido-4-dehydro-2,6-dideoxyglucose + H2O (R10266, EC 4.2.1.135). Catalysed by UDP-N-acetylglucosamine 4,6-dehydratase: LC071_09550.
  UDP-N-acetyl-alpha-D-glucosamine => UDP-N-acetyl-2-amino-2-deoxy-D-glucuronate. UDP-N-acetyl-alpha-D-glucosamine + 2 NAD+ + H2O <=> UDP-N-acetyl-2-amino-2-deoxy-D-glucuronate + 2 NADH + 2 H+ (R00421, EC 1.1.1.136). Catalysed by UDP-N-acetyl-D-glucosamine dehydrogenase: LC071_08405.
  dTDP-4-dehydro-beta-L-rhamnose => dTDP-L-rhamnose. dTDP-L-rhamnose + NADP+ <=> dTDP-4-dehydro-beta-L-rhamnose + NADPH + H+ (R02777, EC 1.1.1.133). Catalysed by dTDP-4-dehydrorhamnose reductase: LC071_20880.
  UDP-glucose => UDP-glucuronate. UDP-glucose + H2O + 2 NAD+ <=> UDP-glucuronate + 2 NADH + 2 H+ (R00286, EC 1.1.1.22). Catalysed by UDPglucose 6-dehydrogenase: LC071_06130, LC071_08530.
  UDP-glucose <=> UDP-alpha-D-galactose (R00291, EC 5.1.3.2). Catalysed by UDP-glucose 4-epimerase: galE (LC071_08765), galE (LC071_08835).
  D-Glucose 1-phosphate => ADP-glucose. ATP + D-Glucose 1-phosphate <=> Diphosphate + ADP-glucose (R00948, EC 2.7.7.27). Catalysed by glucose-1-phosphate adenylyltransferase: LC071_00310, glgD (LC071_00315).
  alpha-D-Glucose 6-phosphate <=> D-Fructose 6-phosphate (R13199, EC 5.3.1.9). Catalysed by glucose-6-phosphate isomerase: LC071_06845.
  D-Fructose => D-Fructose 6-phosphate. ATP + D-Fructose <=> ADP + D-Fructose 6-phosphate (R00760, EC 2.7.1.4). Catalysed by fructokinase: LC071_06280.

[Modules complete in this genome]
  UDP-Glc biosynthesis, Glc => UDP-Glc (M00549)
  UDP-Gal biosynthesis, Gal => UDP-Gal (M00554)
  UDP-GlcNAc biosynthesis, prokaryotes, Fru-6P => UDP-GlcNAc (M00909)
  UDP-MurNAc biosynthesis, Fru-6P => UDP-MurNAc (M00995)
  UDP-ManNAcA biosynthesis, UDP-GlcNAc => UDP-ManNAcA (M01014)
